Organism: Homo sapiens
Category: Metabolic

## Description
A triglyceride (TG, triacylglycerol, TAG, or triacylglyceride) is an ester derived from glycerol and three fatty acids. Triglycerides are the main constituents of body fat in humans and other animals, as well as vegetable fat. They are also present in the blood to enable the bidirectional transference of adipose fat and blood glucose from the liver, and are a major component of human skin oils. (Wikipedia) De novo biosynthesis of triglycerides is also known as the phosphatidic acid pathway, and it is mainly associated with the liver and adipose tissue. All membrane-localized enzymes are coloured dark green in the image. First, dihydroxyacetone phosphate (or glycerone phosphate) from glycolysis is used by the cytosolic enzyme glycerol-3-phosphate dehydrogenase [NAD(+)] to synthesize sn-glycerol 3-phosphate. Second, the mitochondrial outer membrane enzyme glycerol-3-phosphate acyltransferase esterifies an acyl-group to the sn-1 position of sn-glycerol 3-phosphate to form 1-acyl-sn-glycerol 3-phosphate (lysophosphatidic acid or LPA). The next three steps are localized to the endoplasmic reticulum membrane. The enzyme 1-acyl-sn-glycerol-3-phosphate acyltransferase converts LPA into phosphatidic acid (1,2-diacyl-sn-glycerol 3-phosphate) by esterifying an acyl-group to the sn-2 position of the glycerol backbone. Next, magnesium-dependent phosphatidate phosphatase catalyzes the conversion of phosphatidic acid into diacylglycerol. Last, the enzyme diacylglycerol O-acyltransferase synthesizes triacylglycerol from diacylglycerol and a fatty acyl-CoA.

## Proteins
Glycerol-3-phosphate acyltransferase 1, mitochondrial (GPAM, Q9HCL2); Glycerol-3-phosphate dehydrogenase [NAD(+)], cytoplasmic (GPD1, P21695); 1-acyl-sn-glycerol-3-phosphate acyltransferase alpha (AGPAT1, Q99943); Diacylglycerol O-acyltransferase 1 (DGAT1, O75907); Phosphatidate phosphatase LPIN1 (LPIN1, Q14693)

## Metabolites
Coenzyme A; DG(22:1(13Z)/18:3(6Z,9Z,12Z)/0:0); Dihydroxyacetone phosphate; Erucoyl-CoA; Glycerol 3-phosphate; Hydrogen Ion; LPA(22:1(13Z)/0:0); NAD; NADH; Nervonoyl-CoA; PA(22:1(13Z)/18:3(6Z,9Z,12Z)); Phosphate; TG(22:1(13Z)/18:3(6Z,9Z,12Z)/24:1(15Z)); Water; gamma-Linolenoyl-CoA

## Reactions
1. NADH + Dihydroxyacetone phosphate + Hydrogen Ion => NAD + Glycerol 3-phosphate; catalyst: Glycerol-3-phosphate dehydrogenase [NAD(+)], cytoplasmic (GPD1)
2. Glycerol 3-phosphate + Erucoyl-CoA => Coenzyme A + LPA(22:1(13Z)/0:0); catalyst: Glycerol-3-phosphate acyltransferase 1, mitochondrial (GPAM)
3. LPA(22:1(13Z)/0:0) + gamma-Linolenoyl-CoA => Coenzyme A + PA(22:1(13Z)/18:3(6Z,9Z,12Z)); catalyst: 1-acyl-sn-glycerol-3-phosphate acyltransferase alpha (AGPAT1)
4. Water + PA(22:1(13Z)/18:3(6Z,9Z,12Z)) => DG(22:1(13Z)/18:3(6Z,9Z,12Z)/0:0) + Phosphate; catalyst: Phosphatidate phosphatase LPIN1 (LPIN1)
5. Nervonoyl-CoA + DG(22:1(13Z)/18:3(6Z,9Z,12Z)/0:0) => Coenzyme A + TG(22:1(13Z)/18:3(6Z,9Z,12Z)/24:1(15Z)); catalyst: Diacylglycerol O-acyltransferase 1 (DGAT1)

## Linked pathways
Glycolysis via Dihydroxyacetone phosphate

## References
PMID 18238778, PMID 21873652, PMID 16214399, PMID 8944226, PMID 24549054, PMID 7772607, PMID 14702039, PMID 17974005

Pathway: De Novo Triacylglycerol Biosynthesis TG(22:1(13Z)/18:3(6Z,9Z,12Z)/24:1(15Z)) (SMP0023624, PW024499)